A KEGG organism pathway
Organism: Chryseobacterium joostei (Prokaryotes > Bacteria > Bacteroidota > Chryseobacterium)
Genes are placed on KEGG's reference pathway by orthology. The organism may not use every step.

## Reaction sequence 1
(1) alpha-D-Glucose => alpha-D-Glucose 6-phosphate. ATP + alpha-D-Glucose <=> ADP + alpha-D-Glucose 6-phosphate (R01786, EC 2.7.1.2). Catalysed by glucokinase: EG359_21130; glucokinase: EG359_14140.
(2) alpha-D-Glucose 6-phosphate <=> D-Fructose 6-phosphate (R13199, EC 5.3.1.9). Catalysed by glucose-6-phosphate isomerase: EG359_13575.
(3) D-Fructose 6-phosphate => D-Fructose 1,6-bisphosphate. ATP + D-Fructose 6-phosphate <=> ADP + D-Fructose 1,6-bisphosphate (R00756, EC 2.7.1.11). Catalysed by 6-phosphofructokinase 1: pfkA (EG359_11080); 6-phosphofructokinase 2: EG359_06580.
(4) D-Fructose 1,6-bisphosphate <=> Glycerone phosphate + D-Glyceraldehyde 3-phosphate (R01068, EC 4.1.2.13). Catalysed by fructose-bisphosphate aldolase, class II: fbaA (EG359_15005).
(5) Glycerone phosphate <=> D-Glyceraldehyde 3-phosphate. D-Glyceraldehyde 3-phosphate <=> Glycerone phosphate (R01015, EC 5.3.1.1). Catalysed by triosephosphate isomerase (TIM): EG359_21300.
(6) D-Glyceraldehyde 3-phosphate <=> 3-Phospho-D-glyceroyl phosphate. D-Glyceraldehyde 3-phosphate + Orthophosphate + NAD+ <=> 3-Phospho-D-glyceroyl phosphate + NADH + H+ (R01061, EC 1.2.1.12). Catalysed by glyceraldehyde 3-phosphate dehydrogenase (phosphorylating): gap (EG359_11085).
(7) 3-Phospho-D-glyceroyl phosphate <=> 3-Phospho-D-glycerate. ATP + 3-Phospho-D-glycerate <=> ADP + 3-Phospho-D-glyceroyl phosphate (R01512, EC 2.7.2.3). Catalysed by phosphoglycerate kinase: pgk (EG359_14680).
(8) 3-Phospho-D-glycerate <=> 2-Phospho-D-glycerate. 2-Phospho-D-glycerate <=> 3-Phospho-D-glycerate (R01518, EC 5.4.2.11, 5.4.2.12). Catalysed by 2,3-bisphosphoglycerate-dependent phosphoglycerate mutase: EG359_03010; 2,3-bisphosphoglycerate-independent phosphoglycerate mutase: EG359_01555.
(9) 2-Phospho-D-glycerate <=> Phosphoenolpyruvate. 2-Phospho-D-glycerate <=> Phosphoenolpyruvate + H2O (R00658, EC 4.2.1.11). Catalysed by enolase 1/2/3: EG359_16985.
(10) Phosphoenolpyruvate => Pyruvate. ATP + Pyruvate <=> ADP + Phosphoenolpyruvate (R00200, EC 2.7.1.40). Catalysed by pyruvate kinase: pyk (EG359_12130).

## Reaction sequence 2
(1) Acetyl-CoA + Oxaloacetate <=> Citrate. Citrate + CoA <=> Acetyl-CoA + H2O + Oxaloacetate (R00351, EC 2.3.3.1). Catalysed by citrate synthase: EG359_16990.
(2) Citrate => Isocitrate. Citrate <=> cis-Aconitate + H2O (R01325, EC 4.2.1.3). Catalysed by aconitate hydratase: EG359_13345; aconitate hydratase 2 / 2-methylisocitrate dehydratase: EG359_13340. Then: Isocitrate <=> cis-Aconitate + H2O (R01900, EC 4.2.1.3). Catalysed by aconitate hydratase: EG359_13345; aconitate hydratase 2 / 2-methylisocitrate dehydratase: EG359_13340. Alternatively: Citrate <=> Isocitrate (R01324, EC 4.2.1.3). Catalysed by aconitate hydratase: EG359_13345; aconitate hydratase 2 / 2-methylisocitrate dehydratase: EG359_13340.
(3) Isocitrate => 2-Oxoglutarate. Isocitrate + NADP+ <=> Oxalosuccinate + NADPH + H+ (R01899, EC 1.1.1.42). Catalysed by isocitrate dehydrogenase: EG359_05290. Then: Oxalosuccinate <=> 2-Oxoglutarate + CO2 (R00268, EC 1.1.1.42). Catalysed by isocitrate dehydrogenase: EG359_05290. Alternatively: Isocitrate + NADP+ <=> 2-Oxoglutarate + CO2 + NADPH + H+ (R00267, EC 1.1.1.42). Catalysed by isocitrate dehydrogenase: EG359_05290.
(4) 2-Oxoglutarate + Enzyme N6-(lipoyl)lysine => [Dihydrolipoyllysine-residue succinyltransferase] S-succinyldihydrolipoyllysine. 2-Oxoglutarate + Thiamin diphosphate <=> 3-Carboxy-1-hydroxypropyl-ThPP + CO2 (R00621, EC 1.2.4.2). Catalysed by 2-oxoglutarate dehydrogenase E1 component: EG359_04215. Then: 3-Carboxy-1-hydroxypropyl-ThPP + Enzyme N6-(lipoyl)lysine <=> [Dihydrolipoyllysine-residue succinyltransferase] S-succinyldihydrolipoyllysine + Thiamin diphosphate (R03316, EC 1.2.4.2). Catalysed by 2-oxoglutarate dehydrogenase E1 component: EG359_04215. Alternatively: 2-Oxoglutarate + Enzyme N6-(lipoyl)lysine <=> [Dihydrolipoyllysine-residue succinyltransferase] S-succinyldihydrolipoyllysine + CO2 (R01700, EC 1.2.4.2). Catalysed by 2-oxoglutarate dehydrogenase E1 component: EG359_04215.
(5) [Dihydrolipoyllysine-residue succinyltransferase] S-succinyldihydrolipoyllysine => Succinyl-CoA + Enzyme N6-(dihydrolipoyl)lysine. Succinyl-CoA + Enzyme N6-(dihydrolipoyl)lysine <=> CoA + [Dihydrolipoyllysine-residue succinyltransferase] S-succinyldihydrolipoyllysine (R02570, EC 2.3.1.61). Catalysed by 2-oxoglutarate dehydrogenase E2 component (dihydrolipoamide succinyltransferase): EG359_04115, odhB (EG359_04210).
(6) Enzyme N6-(dihydrolipoyl)lysine => Enzyme N6-(lipoyl)lysine. Enzyme N6-(dihydrolipoyl)lysine + NAD+ <=> Enzyme N6-(lipoyl)lysine + NADH + H+ (R07618, EC 1.8.1.4). Catalysed by dihydrolipoyl dehydrogenase: lpdA (EG359_00200), lpdA (EG359_04475), lpdA (EG359_07225).
(7) Succinyl-CoA <=> Succinate. ATP + Succinate + CoA <=> ADP + Orthophosphate + Succinyl-CoA (R00405, EC 6.2.1.5). Catalysed by succinyl-CoA synthetase alpha subunit: sucD (EG359_09285); succinyl-CoA synthetase beta subunit: EG359_11015. Alternatively: Succinyl-CoA + Acetate <=> Acetyl-CoA + Succinate (R10343, EC 2.8.3.18). Catalysed by succinyl-CoA:acetate CoA-transferase: EG359_19665.
(8) Succinate <=> Fumarate. Quinone + Succinate <=> Hydroquinone + Fumarate (R02164, EC 1.3.5.1). Catalysed by succinate dehydrogenase flavoprotein subunit: EG359_08855, EG359_12210; succinate dehydrogenase iron-sulfur subunit: EG359_08860, EG359_12205; succinate dehydrogenase cytochrome b subunit: EG359_08850, EG359_12215.
(9) Fumarate <=> (S)-Malate. (S)-Malate <=> Fumarate + H2O (R01082, EC 4.2.1.2). Catalysed by fumarate hydratase, class I: EG359_13715; fumarate hydratase, class II: fumC (EG359_13720).
(10) (S)-Malate => Oxaloacetate. (S)-Malate + NAD+ <=> Oxaloacetate + NADH + H+ (R00342, EC 1.1.1.37). Catalysed by malate dehydrogenase: EG359_08820. Alternatively: (S)-Malate + Quinone <=> Oxaloacetate + Hydroquinone (R00361, EC 1.1.5.4). Catalysed by malate dehydrogenase (quinone): mqo (EG359_18940).

## Reaction sequence 3
(1) D-Fructose 6-phosphate + D-Glyceraldehyde 3-phosphate <=> D-Erythrose 4-phosphate + D-Xylulose 5-phosphate (R01067, EC 2.2.1.1). Catalysed by transketolase: EG359_19420, EG359_19425.
(2) D-Erythrose 4-phosphate + D-Fructose 6-phosphate <=> Sedoheptulose 7-phosphate + D-Glyceraldehyde 3-phosphate. Sedoheptulose 7-phosphate + D-Glyceraldehyde 3-phosphate <=> D-Erythrose 4-phosphate + D-Fructose 6-phosphate (R08575, EC 2.2.1.2). Catalysed by transaldolase: fsa (EG359_04560).
(3) Sedoheptulose 7-phosphate + D-Glyceraldehyde 3-phosphate <=> D-Ribose 5-phosphate + D-Xylulose 5-phosphate (R01641, EC 2.2.1.1). Catalysed by transketolase: EG359_19420, EG359_19425.
(4) D-Xylulose 5-phosphate <=> D-Ribulose 5-phosphate. D-Ribulose 5-phosphate <=> D-Xylulose 5-phosphate (R01529, EC 5.1.3.1). Catalysed by ribulose-phosphate 3-epimerase: EG359_01280.
(5) D-Ribulose 5-phosphate <=> D-Ribose 5-phosphate. D-Ribose 5-phosphate <=> D-Ribulose 5-phosphate (R01056, EC 5.3.1.6). Catalysed by ribose 5-phosphate isomerase B: rpiB (EG359_14675).

## Reaction sequence 4
(1) Acetyl-CoA + Oxaloacetate <=> Citrate. Reaction R00351 (EG359_16990), as in step 1 of reaction sequence 2.
(2) Citrate => cis-Aconitate. Reaction R01325 (EG359_13345, EG359_13340), as in step 2 of reaction sequence 2.
(3) cis-Aconitate => Isocitrate. Reaction R01900 (EG359_13345, EG359_13340), as in step 2 of reaction sequence 2.
(4) Isocitrate => Glyoxylate. Isocitrate <=> Succinate + Glyoxylate (R00479, EC 4.1.3.1). Catalysed by isocitrate/methylisocitrate lyase: aceA (EG359_10100).
(5) Acetyl-CoA + Glyoxylate <=> (S)-Malate. (S)-Malate + CoA <=> Acetyl-CoA + H2O + Glyoxylate (R00472, EC 2.3.3.9). Catalysed by malate synthase: aceB (EG359_10105).
(6) (S)-Malate <=> Oxaloacetate. Reaction R00342 (EG359_08820), as in step 10 of reaction sequence 2.

## Reaction sequence 5
(1) Glycine + Lipoylprotein <=> [Protein]-S8-aminomethyldihydrolipoyllysine + CO2 (R03425, EC 1.4.4.2). Catalysed by glycine cleavage system P protein (glycine dehydrogenase): gcvP (EG359_05170).
(2) [Protein]-S8-aminomethyldihydrolipoyllysine + Tetrahydrofolate <=> Dihydrolipoylprotein + 5,10-Methylenetetrahydrofolate + Ammonia (R04125, EC 2.1.2.10). Catalysed by glycine cleavage system T protein (aminomethyltransferase): gcvT (EG359_22285).
(3) Dihydrolipoylprotein => Lipoylprotein. Dihydrolipoylprotein + NAD+ <=> Lipoylprotein + NADH + H+ (R03815, EC 1.8.1.4). Catalysed by dihydrolipoyl dehydrogenase: lpdA.
(4) From the substrate of step 2: Glycine + Tetrahydrofolate => Ammonia + 5,10-Methylenetetrahydrofolate. Glycine + Tetrahydrofolate + NAD+ <=> 5,10-Methylenetetrahydrofolate + Ammonia + CO2 + NADH + H+ (R01221, EC 1.4.1.27). Catalysed by glycine cleavage system P protein (glycine dehydrogenase): gcvP; dihydrolipoyl dehydrogenase: lpdA; glycine cleavage system T protein (aminomethyltransferase): gcvT; glycine cleavage system H protein: gcvH (EG359_18115).

## Reaction sequence 6
(1) L-Serine => O-Acetyl-L-serine. L-Serine + Acetyl-CoA <=> O-Acetyl-L-serine + CoA (R00586, EC 2.3.1.30). Catalysed by serine O-acetyltransferase: EG359_03410, EG359_16175.
(2) O-Acetyl-L-serine + Hydrogen sulfide => L-Cysteine. O-Acetyl-L-serine + Hydrogen sulfide <=> L-Cysteine + Acetate (R00897, EC 2.5.1.47). Catalysed by cysteine synthase: cysK (EG359_03415).

## Reaction sequence 7 (genes listed for only part of it)
(1) CO2 + D-Ribulose 1,5-bisphosphate => 3-Phospho-D-glycerate. Reaction R00024. No gene is listed for this step.
(2) 3-Phospho-D-glycerate <=> 3-Phospho-D-glyceroyl phosphate. Reaction R01512 (pgk), as in step 7 of reaction sequence 1.
(3) 3-Phospho-D-glyceroyl phosphate <=> D-Glyceraldehyde 3-phosphate. Reaction R01061 (gap), as in step 6 of reaction sequence 1.
(4) D-Glyceraldehyde 3-phosphate <=> Glycerone phosphate. Reaction R01015 (EG359_21300), as in step 5 of reaction sequence 1.
(5) D-Glyceraldehyde 3-phosphate + Glycerone phosphate <=> D-Fructose 1,6-bisphosphate. Reaction R01068 (fbaA), as in step 4 of reaction sequence 1.
(6) D-Fructose 1,6-bisphosphate => D-Fructose 6-phosphate. D-Fructose 1,6-bisphosphate + H2O <=> D-Fructose 6-phosphate + Orthophosphate (R00762, EC 3.1.3.11). Catalysed by fructose-1,6-bisphosphatase I: EG359_08360.
(7) D-Fructose 6-phosphate + D-Glyceraldehyde 3-phosphate <=> D-Erythrose 4-phosphate + D-Xylulose 5-phosphate. Reaction R01067 (EG359_19420, EG359_19425), as in step 1 of reaction sequence 3.
(8) D-Erythrose 4-phosphate + Glycerone phosphate => Sedoheptulose 1,7-bisphosphate. Sedoheptulose 1,7-bisphosphate <=> Glycerone phosphate + D-Erythrose 4-phosphate (R01829, EC 4.1.2.13). Catalysed by fructose-bisphosphate aldolase, class II: fbaA.
(9) From the product of step 7: D-Erythrose 4-phosphate + D-Fructose 6-phosphate <=> Sedoheptulose 7-phosphate + D-Glyceraldehyde 3-phosphate. Reaction R08575 (fsa), as in step 2 of reaction sequence 3.
(10) From the product of step 8: Sedoheptulose 1,7-bisphosphate => Sedoheptulose 7-phosphate. Reaction R01845. No gene is listed for this step.
(11) Sedoheptulose 7-phosphate + D-Glyceraldehyde 3-phosphate <=> D-Ribose 5-phosphate + D-Xylulose 5-phosphate. Reaction R01641 (EG359_19420, EG359_19425), as in step 3 of reaction sequence 3.
(12) D-Ribose 5-phosphate <=> D-Ribulose 5-phosphate. Reaction R01056 (rpiB), as in step 5 of reaction sequence 3.
(13) From the product of step 11: D-Xylulose 5-phosphate <=> D-Ribulose 5-phosphate. Reaction R01529 (EG359_01280), as in step 4 of reaction sequence 3.
(14) D-Ribulose 5-phosphate => D-Ribulose 1,5-bisphosphate. Reaction R01523. No gene is listed for this step.

## Reaction sequence 8 (genes listed for only part of it)
(1) 3-Phospho-D-glycerate => 3-Phosphonooxypyruvate. 3-Phospho-D-glycerate + NAD+ <=> 3-Phosphonooxypyruvate + NADH + H+ (R01513, EC 1.1.1.95). Catalysed by D-3-phosphoglycerate dehydrogenase / 2-oxoglutarate reductase: EG359_01360, EG359_13315, EG359_22305.
(2) 3-Phosphonooxypyruvate => O-Phospho-L-serine. O-Phospho-L-serine + 2-Oxoglutarate <=> 3-Phosphonooxypyruvate + L-Glutamate (R04173, EC 2.6.1.52). Catalysed by phosphoserine aminotransferase: serC (EG359_01365).
(3) O-Phospho-L-serine => L-Serine. Reaction R00582. No gene is listed for this step.

## Reaction sequence 9 (genes listed for only part of it)
(1) Phosphoenolpyruvate => Oxaloacetate. Orthophosphate + Oxaloacetate <=> H2O + Phosphoenolpyruvate + CO2 (R00345, EC 4.1.1.31). Catalysed by phosphoenolpyruvate carboxylase: EG359_00225.
(2) Oxaloacetate <=> L-Aspartate. Reaction R00355. No gene is listed for this step.
(3) L-Aspartate <=> Oxaloacetate. Reaction R00355. No gene is listed for this step.
(4) Oxaloacetate => Phosphoenolpyruvate. ATP + Oxaloacetate <=> ADP + Phosphoenolpyruvate + CO2 (R00341, EC 4.1.1.49). Catalysed by phosphoenolpyruvate carboxykinase (ATP): pckA (EG359_16430).

## Reaction sequence 10 (genes listed for only part of it)
(1) Propanoyl-CoA => (S)-Methylmalonyl-CoA. Reaction R01859. No gene is listed for this step.
(2) (S)-Methylmalonyl-CoA => (R)-Methylmalonyl-CoA. (R)-Methylmalonyl-CoA <=> (S)-Methylmalonyl-CoA (R02765, EC 5.1.99.1). Catalysed by methylmalonyl-CoA/ethylmalonyl-CoA epimerase: mce (EG359_18600).
(3) (R)-Methylmalonyl-CoA <=> Succinyl-CoA (R00833, EC 5.4.99.2). Catalysed by methylmalonyl-CoA mutase: EG359_04020, EG359_13670.

## Further reactions
  Acetyl-CoA => Malonyl-CoA. ATP + Acetyl-CoA + HCO3- <=> ADP + Orthophosphate + Malonyl-CoA (R00742, EC 6.4.1.2). Catalysed by acetyl-CoA carboxylase, biotin carboxylase subunit: accC (EG359_12510); acetyl-CoA carboxylase carboxyl transferase subunit alpha: EG359_12575; acetyl-CoA carboxylase carboxyl transferase subunit beta: accD (EG359_15000); acetyl-CoA carboxylase biotin carboxyl carrier protein: accB (EG359_12505).
  Crotonoyl-CoA <=> (S)-3-Hydroxybutanoyl-CoA. (S)-3-Hydroxybutanoyl-CoA <=> Crotonoyl-CoA + H2O (R03026, EC 4.2.1.150). Catalysed by short-chain-enoyl-CoA hydratase: EG359_13280.
  (S)-3-Hydroxybutanoyl-CoA <=> Acetoacetyl-CoA. (S)-3-Hydroxybutanoyl-CoA + NAD+ <=> Acetoacetyl-CoA + NADH + H+ (R01975, EC 1.1.1.35). Catalysed by 3-hydroxyacyl-CoA dehydrogenase: EG359_02045.
  Acetoacetyl-CoA <=> Acetyl-CoA. 2 Acetyl-CoA <=> CoA + Acetoacetyl-CoA (R00238, EC 2.3.1.9). Catalysed by acetyl-CoA C-acetyltransferase: EG359_01760, EG359_03955, EG359_15735.
  (2S)-Ethylmalonyl-CoA <=> (2R)-Ethylmalonyl-CoA (R09979, EC 5.1.99.1). Catalysed by methylmalonyl-CoA/ethylmalonyl-CoA epimerase: mce.
  Hydrogen peroxide => Oxygen. 2 Hydrogen peroxide <=> Oxygen + 2 H2O (R00009, EC 1.11.1.6). Catalysed by catalase: EG359_13275.
  Glycine => L-Serine. 5,10-Methylenetetrahydrofolate + Glycine + H2O <=> Tetrahydrofolate + L-Serine (R00945, EC 2.1.2.1). Catalysed by glycine hydroxymethyltransferase: EG359_09515.
  Coenzyme M 7-mercaptoheptanoylthreonine-phosphate heterodisulfide => Coenzyme B + Coenzyme M. Coenzyme M 7-mercaptoheptanoylthreonine-phosphate heterodisulfide + Dihydromethanophenazine <=> Coenzyme B + Coenzyme M + Methanophenazine (R04540, EC 1.8.98.1). Catalysed by heterodisulfide reductase subunit D: EG359_13505.
  Acetate => Acetyl-CoA. ATP + Acetate + CoA <=> AMP + Diphosphate + Acetyl-CoA (R00235, EC 6.2.1.1). Catalysed by acetyl-CoA synthetase: acs (EG359_00365).
  10-Formyltetrahydrofolate => 5,10-Methenyltetrahydrofolate. 5,10-Methenyltetrahydrofolate + H2O <=> 10-Formyltetrahydrofolate + H+ (R01655, EC 3.5.4.9). Catalysed by methylenetetrahydrofolate dehydrogenase (NADP+) / methenyltetrahydrofolate cyclohydrolase: EG359_13585.
  5,10-Methenyltetrahydrofolate => 5,10-Methylenetetrahydrofolate. 5,10-Methylenetetrahydrofolate + NADP+ <=> 5,10-Methenyltetrahydrofolate + NADPH (R01220, EC 1.5.1.5). Catalysed by methylenetetrahydrofolate dehydrogenase (NADP+) / methenyltetrahydrofolate cyclohydrolase: EG359_13585.
  5,10-Methylenetetrahydrofolate => 5-Methyltetrahydrofolate. 5-Methyltetrahydrofolate + NAD+ <=> 5,10-Methylenetetrahydrofolate + NADH + H+ (R07168, EC 1.5.1.54). Catalysed by methylenetetrahydrofolate reductase (NADH): metF (EG359_17230).
  (S)-Malate <=> Pyruvate + CO2. (S)-Malate + NADP+ <=> Pyruvate + CO2 + NADPH + H+ (R00216, EC 1.1.1.40). Catalysed by malate dehydrogenase (oxaloacetate-decarboxylating)(NADP+): EG359_18100.
  D-Ribose 5-phosphate <=> 5-Phospho-alpha-D-ribose 1-diphosphate. ATP + D-Ribose 5-phosphate <=> AMP + 5-Phospho-alpha-D-ribose 1-diphosphate (R01049, EC 2.7.6.1). Catalysed by ribose-phosphate pyrophosphokinase: EG359_15520.
  (Z)-But-2-ene-1,2,3-tricarboxylate <=> (2S,3R)-3-Hydroxybutane-1,2,3-tricarboxylate. (2S,3R)-3-Hydroxybutane-1,2,3-tricarboxylate <=> (Z)-But-2-ene-1,2,3-tricarboxylate + H2O (R04425, EC 4.2.1.99). Catalysed by aconitate hydratase 2 / 2-methylisocitrate dehydratase: EG359_13340; aconitate hydratase A / 2-methylisocitrate dehydratase: EG359_13345.
  Pyruvate => Acetyl-CoA. Pyruvate + CoA + NAD+ <=> Acetyl-CoA + CO2 + NADH + H+ (R00209, EC 1.2.1.104). Catalysed by pyruvate dehydrogenase E1 component subunit alpha: pdhA (EG359_01685); pyruvate dehydrogenase E1 component subunit beta: EG359_09935; dihydrolipoyl dehydrogenase: lpdA; pyruvate dehydrogenase E2 component (dihydrolipoyllysine-residue acetyltransferase): EG359_01690.
  (S)-3-Hydroxybutanoyl-CoA <=> Acetoacetyl-CoA. (S)-3-Hydroxybutanoyl-CoA + NADP+ <=> Acetoacetyl-CoA + NADPH + H+ (R01976, EC 1.1.1.157). Catalysed by 3-hydroxybutyryl-CoA dehydrogenase: EG359_05420, EG359_17825.
  D-Glyceraldehyde 3-phosphate => 3-Phospho-D-glycerate. D-Glyceraldehyde 3-phosphate + NADP+ + H2O <=> 3-Phospho-D-glycerate + NADPH + H+ (R01058, EC 1.2.1.9). Catalysed by glyceraldehyde-3-phosphate dehydrogenase (NADP+): EG359_05350.
  2-Oxoglutarate => Succinyl-CoA. 2-Oxoglutarate + CoA + NAD+ <=> Succinyl-CoA + CO2 + NADH + H+ (R08549, EC 1.2.1.105). Catalysed by 2-oxoglutarate dehydrogenase E1 component: EG359_04215; dihydrolipoyl dehydrogenase: lpdA; 2-oxoglutarate dehydrogenase E2 component (dihydrolipoamide succinyltransferase): EG359_04115, odhB.
  alpha-D-Glucose 6-phosphate <=> beta-D-Fructose 6-phosphate (R02740, EC 5.3.1.9). Catalysed by glucose-6-phosphate isomerase: EG359_13575.
  L-Serine => Ammonia + Pyruvate. L-Serine <=> Pyruvate + Ammonia (R00220, EC 4.3.1.17, 4.3.1.19). Catalysed by L-serine dehydratase: EG359_21155; threonine dehydratase: ilvA (EG359_21360).
  D-Glucono-1,5-lactone => D-Gluconic acid. D-Glucono-1,5-lactone + H2O <=> D-Gluconic acid (R01519, EC 3.1.1.17). Catalysed by gluconolactonase: EG359_21715.

The pathway described above: Carbon metabolism - Chryseobacterium joostei
KEGG pathway cjt01200
Class: Pathway map

Carbon metabolism is the most basic aspect of life. This map presents an overall view of central carbon metabolism, where the number of carbons is shown for each compound denoted by a circle, excluding a cofactor (CoA, CoM, THF, or THMPT) that is replaced by an asterisk. The map contains carbon utilization pathways of glycolysis (map00010), pentose phosphate pathway (map00030), and citrate cycle (map00020), and six known carbon fixation pathways (map00710 and map00720) as well as some pathways of methane metabolism (map00680). The six carbon fixation pathways are: (1) reductive pentose phosphate cycle (Calvin cycle) in plants and cyanobacteria that perform oxygenic photosynthesis, (2) reductive citrate cycle in photosynthetic green sulfur bacteria and some chemolithoautotrophs, (3) 3-hydroxypropionate bi-cycle in photosynthetic green nonsulfur bacteria, two variants of 4-hydroxybutyrate pathways in Crenarchaeota called (4) hydroxypropionate-hydroxybutyrate cycle and (5) dicarboxylate-hydroxybutyrate cycle, and (6) reductive acetyl-CoA pathway in methanogenic bacteria.

## Modules complete in this genome
  Cysteine biosynthesis, serine => cysteine (M00021)
  Citrate cycle, first carbon oxidation, oxaloacetate => 2-oxoglutarate (M00010)
  Citrate cycle, second carbon oxidation, 2-oxoglutarate => oxaloacetate (M00011)
  Glyoxylate cycle (M00012)
  Glycolysis, core module involving three-carbon compounds (M00002)
  PRPP biosynthesis, ribose-5P => PRPP (M00005)
  Glycolysis (Embden-Meyerhof pathway), glucose => pyruvate (M00001)
  Pentose phosphate pathway, non-oxidative phase, fructose-6P => ribose-5P (M00007)
  Citrate cycle (TCA cycle, Krebs cycle) (M00009)
  Glycine cleavage system (M00621)
  CAM (Crassulacean acid metabolism), dark (M00168)
  Pyruvate oxidation, pyruvate => acetyl-CoA (M00307)
